GSMNTB1_1 (Braden-Griebel/mycogeneexplorer): Reactions with no subsystem (part 1 of 4)
Organism: Mycobacterium tuberculosis H37Rv
832 reactions and 743 genes.

1. R12
   MAN1P <=> MAN6P  (cytosol)
   Genes: pmmA [Rv3257c] or pmmB [Rv3308]

2. R11
   MAN6P <=> F6P  (cytosol)
   Genes: manA [Rv3255c]

3. R39
   bDG6P <=> F6P  (cytosol)
   Genes: pgi [Rv0946c]

4. R40
   G6P <=> F6P  (cytosol)
   Genes: pgi [Rv0946c]

5. R41
   ATP + F6P => ADP + FDP  (cytosol)
   Genes: pfkA [Rv3010c] or pfkB [Rv2029c]

6. R43
   FDP => F6P + PI  (cytosol)
   Genes: glpX [Rv1099c]

7. R96
   F6P + G3P + 0.001 THI => X5P + E4P  (cytosol)
   Genes: tkt [Rv1449c]

8. R95
   0.001 THI + X5P + E4P => F6P + G3P  (cytosol)
   Genes: tkt [Rv1449c]

9. R97
   G3P + S7P <=> F6P + E4P  (cytosol)
   Genes: tal [Rv1448c]

10. R270
   PEP + E4P => PI + 3DDAH7P  (cytosol)
   Genes: aroG [Rv2178c]

11. R271
   3DDAH7P => PI + DQT  (cytosol)
   Genes: aroB [Rv2538c]

12. R272
   DQT => DHSK  (cytosol)
   Genes: aroD [Rv2537c]

13. R273
   NADPH + DHSK => NADP + SME  (cytosol)
   Genes: aroE [Rv2552c]

14. R274
   ATP + SME => ADP + SME3P  (cytosol)
   Genes: aroK [Rv2539c]

15. R275
   PEP + SME3P => PI + 3PSME  (cytosol)
   Genes: aroA [Rv3227]

16. R276
   3PSME => PI + CHOR  (cytosol)
   Genes: aroF [Rv2540c]

17. R277
   GLN + CHOR => PYR + GLU + AN  (cytosol)
   Genes: trpE [Rv1609]

18. R278
   PRPP + AN => PPi + NPRAN  (cytosol)
   Genes: trpD [Rv2192c]

19. R279
   NPRAN => CPAD5P  (cytosol)
   Genes: hisA [Rv1603]

20. R280
   CPAD5P => CO2 + IGP  (cytosol)
   Genes: trpC [Rv1611]

21. R281
   SER + IGP => G3P + TRP  (cytosol)
   Genes: trpA [Rv1613] and trpB [Rv1612]

22. R44
   FDP <=> DHAP + G3P  (cytosol)
   Genes: fba [Rv0363c]

23. R45
   DHAP <=> G3P  (cytosol)
   Genes: tpi [Rv1438]

24. R46
   NAD + PI + G3P <=> NADH + 13PDG  (cytosol)
   Genes: gap [Rv1436]

25. R48
   ADP + 13PDG <=> ATP + 3PG  (cytosol)
   Genes: pgk [Rv1437]

26. R49
   3PG <=> 2PG  (cytosol)
   Genes: gpm2 [Rv3214] or gpm1 [Rv0489]

27. R50
   2PG <=> PEP  (cytosol)
   Genes: eno [Rv1023]

28. R51
   H + ADP + PEP => ATP + PYR  (cytosol)
   Genes: pykA [Rv1617]

29. R52
   PYR + LIPO + 0.001 THI => CO2 + ADLIPO  (cytosol)
   Genes: aceE [Rv2241]

30. R53
   ADLIPO + COA <=> DLIPO + ACCOA  (cytosol)
   Genes: dlaT [Rv2215]

31. R55
   ACCOA + OA => COA + CIT  (cytosol)
   Genes: gltA2 [Rv0896] or citA [Rv0889c] or prpC [Rv1131]

32. R56
   CIT <=> CISACONITATE  (cytosol)
   Genes: acn [Rv1475c]

33. R57
   CISACONITATE <=> ICIT  (cytosol)
   Genes: acn [Rv1475c]

34. R58
   NADP + ICIT => NADPH + CO2 + AKG  (cytosol)
   Genes: icd1 [Rv3339c] or icd2 [Rv0066c]

35. R59
   LIPO + AKG => CO2 + SDLIPO  (cytosol)

36. R60
   COA + SDLIPO => DLIPO + SUCCOA  (cytosol)

37. R54
   NAD + DLIPO <=> NADH + LIPO  (cytosol)
   Genes: lpdC [Rv0462]

38. R150
   LIPO + OXOMETHYLPENTANOATE => CO2 + 2MBUTLIPO  (cytosol)
   Genes: bkdA [Rv2497c] and bkdB [Rv2496c]

39. R151
   COA + 2MBUTLIPO <=> DLIPO + 2MBUTCOA  (cytosol)
   Genes: bkdC [Rv2495c]

40. R152
   MK + 2MBUTCOA => MKH2 + 2MBECOA  (cytosol)
   Genes: fadE23 [Rv3140]

41. R153
   2MBECOA => HMBUTCOA  (cytosol)
   Genes: echA8 [Rv1070c] or echA6 [Rv0905] or echA14 [Rv2486] or echA12 [Rv1472]

42. R154
   NAD + HMBUTCOA => NADH + MAACCOA  (cytosol)
   Genes: echA21 [Rv3774] or Rv1144

43. R155
   COA + MAACCOA <=> ACCOA + PROPIONYLCOA  (cytosol)
   Genes: fadA3 [Rv1074c]

44. R76
   COA + ACETYLP <=> PI + ACCOA  (cytosol)
   Genes: pta [Rv0408]

45. R103
   ACCOA + GLX => COA + MAL  (cytosol)
   Genes: glcB [Rv1837c]

46. R64
   FUM <=> MAL  (cytosol)
   Genes: fum [Rv1098c]

47. R65
   NAD + MAL <=> NADH + OA  (cytosol)
   Genes: mdh [Rv1240]

48. R82
   OA + PROPIONYLCOA => COA + 2METHYLCITRATE  (cytosol)
   Genes: prpC [Rv1131]

49. R83
   2METHYLCITRATE => 2METHYLCISACONITATE  (cytosol)
   Genes: prpD [Rv1130]

50. R84
   2METHYLCISACONITATE => METHYLISOCITRATE  (cytosol)
   Genes: acn [Rv1475c]

51. R85
   METHYLISOCITRATE => PYR + SUCC  (cytosol)
   Genes: icl1 [Rv0467]

52. R69
   ATP + PI + PYR => PPi + PEP + AMP  (cytosol)
   Genes: ppdK [Rv1127c]

53. R101
   GDP + CO2 + PEP <=> GTP + OA  (cytosol)
   Genes: pckA [Rv0211]

54. R100
   PYR + BIOTIN_CO2 <=> OA + 0.999 BIOT  (cytosol)
   Genes: pca [Rv2967c]

55. R426
   ATP + BIOT => PPi + AMP + BIOTIN_BCCP  (cytosol)
   Genes: birA [Rv3279c]

56. R427
   ATP + HCO3 + BIOTIN_BCCP => ADP + PI + BIOTIN_CO2  (cytosol)
   Genes: accA1 [Rv2501c] or accA2 [Rv0973c] or accA3 [Rv3285]

57. R156
   PROPIONYLCOA + BIOTIN_CO2 => SMMALONYLCOA + 0.999 BIOT  (cytosol)
   Genes: accD3 [Rv0904c] or accD1 [Rv2502c] or accD2 [Rv0974c] or accD3 [Rv0904c] or accD4 [Rv3799c] or accD5 [Rv3280] or accD6 [Rv2247]

58. R80
   SMMALONYLCOA => CO2 + PROPIONYLCOA  (cytosol)
   Genes: accD2 [Rv0974c] or accD5 [Rv3280]

59. R78
   COA + PROPIONYLP <=> PI + PROPIONYLCOA  (cytosol)
   Genes: pta [Rv0408]

60. R86
   MK + PROPIONYLCOA => MKH2 + ACRCOA  (cytosol)
   Genes: fadE23 [Rv3140]

61. R114
   MKH2 + 0.001 MOLYBDENUM + NO3 => 2 H + MK + NO2  (cytosol)
   Genes: narG [Rv1161] and narH [Rv1162] and narI [Rv1164] and narJ [Rv1163] or narX [Rv1736c]

62. R4
   GL3P + MK => MKH2 + DHAP  (cytosol)
   Genes: glpD2 [Rv3302c] or glpD1 [Rv2249c]

63. R364
   DHAP + ISUCC => PI + QA  (cytosol)
   Genes: nadA [Rv1594]

64. R365
   PRPP + QA => PPi + CO2 + NACN  (cytosol)
   Genes: nadC [Rv1596]

65. R368
   ATP + NACN => PPi + NAAD  (cytosol)
   Genes: nadD [Rv2421c]

66. R369
   ATP + NH3 + NAAD => NAD + PPi + AMP  (cytosol)
   Genes: nadE [Rv2438c]

67. R370
   ATP + GLN + NAAD => NAD + PPi + AMP + GLU  (cytosol)
   Genes: nadE [Rv2438c]

68. R135
   GLU => CO2 + GABA  (cytosol)
   Genes: gadB [Rv3432c]

69. R136
   AKG + GABA <=> SUCCSAL + GLU  (cytosol)
   Genes: gabT [Rv2589]

70. R149
   AKG + ILE <=> GLU + OMVAL  (cytosol)
   Genes: ilvE [Rv2210c]

71. R190
   AKG + TYR <=> GLU + 4HPP  (cytosol)
   Genes: aspB [Rv3565] or aspC [Rv0337c]

72. R191
   O2 + 4HPP => CO2 + HOMOGEN  (cytosol)
   Genes: A

73. R192
   O2 + HOMOGEN => MACAC  (cytosol)

74. R193
   MACAC <=> FUACAC  (cytosol)

75. R194
   FUACAC => FUM + ACTAC  (cytosol)

76. R166
   ATP + COA + ACTAC => PPi + AMP + AACCOA  (cytosol)

77. R167
   SUCCOA + ACTAC <=> SUCC + AACCOA  (cytosol)
   Genes: scoA [Rv2504c] and scoB [Rv2503c]

78. R63
   ADP + PI + SUCCOA <=> ATP + COA + SUCC  (cytosol)
   Genes: sucD [Rv0952] and sucC [Rv0951]

79. R122
   MK + SUCC <=> MKH2 + FUM  (cytosol)
   Genes: sdhA [Rv3318] and sdhB [Rv3319] and sdhC [Rv3316] and sdhD [Rv3317]

80. R123
   SUCC + FAD <=> FUM + FADH2  (cytosol)
   Genes: sdhA [Rv3318] and sdhB [Rv3319] and sdhC [Rv3316] and sdhD [Rv3317] or frdA [Rv1552] and frdB [Rv1553] and frdC [Rv1554] and frdD [Rv1555]

81. R320
   SAICAR <=> FUM + AICAR  (cytosol)
   Genes: purB [Rv0777]

82. R321
   FTHF + AICAR <=> THF + PRFICA  (cytosol)
   Genes: purH [Rv0957]

83. R322
   PRFICA <=> IMP  (cytosol)
   Genes: purH [Rv0957]

84. R349
   GTP + ASP + IMP => PI + GDP + ASUC  (cytosol)
   Genes: purA [Rv0357c]

85. R350
   ASUC <=> FUM + AMP  (cytosol)
   Genes: purB [Rv0777]

86. R362
   FUM + ASP => SUCC + ISUCC  (cytosol)
   Genes: nadB [Rv1595]

87. R175
   ISUCC => OA + NH3  (cytosol)

88. R225
   OA + GLU <=> AKG + ASP  (cytosol)
   Genes: aspB [Rv3565] or aspC [Rv0337c]

89. R61
   AKG => CO2 + SUCCSAL  (cytosol)
   Genes: Rv1248c or menD [Rv0555]

90. R137
   NADP + SUCCSAL => NADPH + SUCC  (cytosol)
   Genes: gabD1 [Rv0234c] or gabD2 [Rv1731]

91. R890
   SUCC => H  (cytosol) Closed in the default model.

92. R904
   SUCC => CIT  (cytosol) Closed in the default model.

93. R905
   SUCC => FUM  (cytosol) Closed in the default model.

94. R62
   COA + AKG + FERI => CO2 + SUCCOA + FERO  (cytosol)
   Genes: Rv2454c and Rv2455c

95. R112
   6 FERO + H2SO3 <=> 6 FERI + H2S  (cytosol)
   Genes: sirA [Rv2391]

96. R133
   NADP + 2 FERO <=> NADPH + 2 FERI  (cytosol)
   Genes: fprA [Rv3106] or fprB [Rv0886]

97. SM MOL
   0.146 MK + 0.188 NAD + 0.168 NADP + 0.012 LIPO + 0.163 COA + 0.001 FERO + 0.001 FERI + 0.159 FAD + 0.001 FE2 + 0.001 FE3 + 0.01 HEME_FE3 + 0.01 HEME_FE2 + 0.01 SPRMD + 0.01 MTR1P + 0.274 FMN + 0.012 ACP + 0.012 MBT_HOLO + 0.163 MAS => SMALLMOLECULES  (cytosol)

98. BIOMASS
   47 ATP + 0.01 DPP + 0.02 TAGbio + 0.214 Protein + 0.036 RNA + 0.022 DNA + 0.05 SMALLMOLECULES + 0.01 PE + 0.09 PIMS + 0.008 LAM + 0.234 MAPC + 0.17 P_L_GLX => 47 ADP + 47 PI + BIOMASS  (cytosol)

99. R251
   H2S + ASER => AC + CYS  (cytosol)
   Genes: cysK1 [Rv2334] or cysM [Rv1336]

100. R67
   ATP + COA + AC => PPi + ACCOA + AMP  (cytosol)
   Genes: acs [Rv3667]

101. R203
   ACCOA + GLU <=> COA + NAGLU  (cytosol)
   Genes: argA [Rv2747]

102. R204
   ATP + NAGLU => ADP + NAGLUP  (cytosol)
   Genes: argB [Rv1654]

103. R205
   NADPH + NAGLUP => PI + NADP + NAGLUS  (cytosol)
   Genes: argC [Rv1652]

104. R206
   GLU + NAGLUS => AKG + NAORN  (cytosol)
   Genes: argD [Rv1655]

105. R140
   AKG + HYDROXYGLU => GLU + HYDROXYAKG  (cytosol)

106. R195
   AKG + PHE <=> GLU + PHPYR  (cytosol)
   Genes: aspB [Rv3565] or aspC [Rv0337c]

107. R196
   ATP + GLU + NH3 => ADP + PI + GLN  (cytosol)
   Genes: glnA1 [Rv2220] or glnA3 [Rv1878] or glnA4 [Rv2860c]

108. R197
   NADH + AKG + GLN <=> NAD + 2 GLU  (cytosol)
   Genes: gltB [Rv3859c] and gltD [Rv3858c]

109. R198
   NADPH + AKG + NH3 <=> NADP + GLU  (cytosol)
   Genes: gdh [Rv2476c]

110. R199
   ATP + GLU => ADP + GLUP  (cytosol)
   Genes: proB [Rv2439c]

111. R200
   NADPH + GLUP => PI + NADP + GLUGSAL  (cytosol)
   Genes: proA [Rv2427c]

112. R201
   GLUGSAL <=> P5C  (cytosol)

113. R139
   NAD + P5C => NADH + HYDROXYGLU  (cytosol)
   Genes: rocA [Rv1187]

114. R142
   NAD + P5C => NADH + GLU  (cytosol)
   Genes: rocA [Rv1187]

115. R207
   GLU + NAORN <=> ORN + NAGLU  (cytosol)
   Genes: argJ [Rv1653]

116. R144
   AKG + ORN => GLU + GLUGSAL  (cytosol)
   Genes: Rv2321c or Rv2322c

117. R214
   GLU + OMVAL <=> AKG + VAL  (cytosol)
   Genes: ilvE [Rv2210c]

118. R219
   GLU + OXOMETHYLPENTANOATE <=> AKG + ILE  (cytosol)
   Genes: ilvE [Rv2210c]

119. R224
   GLU + MOP <=> AKG + LEU  (cytosol)
   Genes: ilvE [Rv2210c]

120. R235
   GLU + SAOPIM <=> AKG + SDAPIM  (cytosol)
   Genes: argD [Rv1655] or dapC [Rv0858c]

121. R248
   GLU + PHP <=> AKG + 3PSER  (cytosol)
   Genes: serC [Rv0884c]

122. R249
   3PSER => PI + SER  (cytosol)
   Genes: serB2 [Rv3042c]

123. R185
   THF + SER <=> METTHF + GLY  (cytosol)
   Genes: glyA1 [Rv1093] or glyA2 [Rv0070c]

124. R186
   GLY + LIPOYLPROTEIN => CO2 + SAP  (cytosol)
   Genes: gcvB [Rv1832]

125. R184
   SAP + THF => METTHF + NH3 + DHLIPOYLPROTEIN  (cytosol)
   Genes: gcvT [Rv2211c]

126. R187
   NAD + DHLIPOYLPROTEIN <=> NADH + LIPOYLPROTEIN  (cytosol)
   Genes: lpdC [Rv0462]

127. R106
   NADP + METTHF <=> NADPH + METHF  (cytosol)
   Genes: folD [Rv3356c]

128. R107
   METHF <=> FTHF  (cytosol)
   Genes: folD [Rv3356c]

129. R315
   FTHF + GAR => THF + FGAR  (cytosol)
   Genes: purN [Rv0956]

130. R316
   ATP + GLN + FGAR => ADP + PI + GLU + FGAM  (cytosol)
   Genes: purL [Rv0803]

131. R317
   ATP + FGAM => ADP + PI + AIR  (cytosol)
   Genes: purM [Rv0809]

132. R318
   ATP + AIR + HCO3 => ADP + PI + CAIR  (cytosol)
   Genes: purK [Rv3276c]

133. R319
   ATP + ASP + CAIR => ADP + PI + SAICAR  (cytosol)
   Genes: purC [Rv0780]

134. R467
   AIR => AHMMP  (cytosol)
   Genes: thiC [Rv0423c]

135. R468
   ATP + AHMMP => ADP + AMPMP  (cytosol)
   Genes: thiD [Rv0422c]

136. R469
   ATP + AMPMP => ADP + MAHMPPP  (cytosol)
   Genes: thiD [Rv0422c]

137. R472
   MAHMPPP + MPET => PPi + THIP  (cytosol)
   Genes: thiE [Rv0414c]

138. R473
   THIP => PI + THI  (cytosol)

139. R93
   R5P + 0.001 THI + X5P => G3P + S7P  (cytosol)
   Genes: tkt [Rv1449c]

140. R94
   G3P + 0.001 THI + S7P => R5P + X5P  (cytosol)
   Genes: tkt [Rv1449c]

141. R91
   RL5P <=> R5P  (cytosol)
   Genes: rpiB [Rv2465c]

142. R92
   R1P <=> R5P  (cytosol)
   Genes: pgmA [Rv3068c]

143. R287
   ATP + R5P <=> AMP + PRPP  (cytosol)
   Genes: prsA [Rv1017c]

144. R261
   ATP + PRPP => PPi + PRBATP  (cytosol)
   Genes: hisG [Rv2121c]

145. R262
   PRBATP => PPi + PRBAMP  (cytosol)
   Genes: hisE [Rv2122c]

146. R263
   PRBAMP => PRFP  (cytosol)
   Genes: hisI [Rv1606]

147. R264
   PRFP => PRLP  (cytosol)
   Genes: hisA [Rv1603]

148. R265
   GLN + PRLP => GLU + AICAR + DIMGP  (cytosol)
   Genes: hisH [Rv1602]

149. R266
   DIMGP => IMACP  (cytosol)
   Genes: hisB [Rv1601]

150. R267
   GLU + IMACP <=> AKG + HISOLP  (cytosol)
   Genes: hisC2 [Rv3772] or hisC1 [Rv1600]

151. R284
   GLU + PHPYR <=> AKG + PHE  (cytosol)
   Genes: aspB [Rv3565] or aspC [Rv0337c]

152. R286
   GLU + 4HPP <=> AKG + TYR  (cytosol)
   Genes: aspB [Rv3565] or aspC [Rv0337c]

153. R413
   AKG + ICHOR => CO2 + PYR + SHCHC  (cytosol)
   Genes: menD [Rv0555]

154. R70
   NAD + LAC <=> NADH + PYR  (cytosol)
   Genes: serA2 [Rv0728c]

155. R71
   NAD + LLAC <=> NADH + PYR  (cytosol)
   Genes: lldD2 [Rv1872c] or Rv0694

156. R72
   NAD + MAL <=> NADH + CO2 + PYR  (cytosol)
   Genes: mez [Rv2332]

157. R141
   HYDROXYAKG <=> PYR + GLX  (cytosol)
   Genes: htrA [Rv1223]

158. R211
   2 PYR + 0.001 THI => CO2 + ACLAC  (cytosol)
   Genes: ilvN [Rv3002c] and ilvB1 [Rv3003c]

159. R212
   NADPH + ACLAC => NADP + DHMVA  (cytosol)
   Genes: ilvC [Rv3001c]

160. R213
   DHMVA => OMVAL  (cytosol)
   Genes: ilvD [Rv0189c]

161. R168
   LIPO + OMVAL => CO2 + IBUTLIPO  (cytosol)
   Genes: bkdA [Rv2497c] and bkdB [Rv2496c]

162. R169
   COA + IBUTLIPO <=> DLIPO + IBUTCOA  (cytosol)
   Genes: bkdC [Rv2495c]

163. R161
   COA + 3MBUTLIPO <=> DLIPO + 3MBUTCOA  (cytosol)
   Genes: bkdC [Rv2495c]

164. R162
   MK + 3MBUTCOA => MKH2 + 3MBECOA  (cytosol)
   Genes: fadE23 [Rv3140]

165. R163
   BIOTIN_CO2 + 3MBECOA => 0.999 BIOT + MGLUTCOA  (cytosol)
   Genes: accD3 [Rv0904c] or accD1 [Rv2502c] or accD2 [Rv0974c] or accD3 [Rv0904c] or accD4 [Rv3799c] or accD5 [Rv3280] or accD6 [Rv2247]

166. R164
   MGLUTCOA => HMGLUTCOA  (cytosol)

167. R165
   HMGLUTCOA => ACCOA + ACTAC  (cytosol)

168. R220
   ACCOA + OMVAL => COA + IPPMAL  (cytosol)
   Genes: leuA [Rv3710]

169. R221
   IPPMAL <=> CBHCAP  (cytosol)
   Genes: leuC [Rv2988c] and leuD [Rv2987c]

170. R222
   NAD + CBHCAP => NADH + OICAP  (cytosol)
   Genes: leuB [Rv2995c]

171. R223
   OICAP => CO2 + MOP  (cytosol)

172. R160
   LIPO + MOP => CO2 + 3MBUTLIPO  (cytosol)
   Genes: bkdB [Rv2496c] and bkdA [Rv2497c]

173. R250
   ACCOA + SER <=> COA + ASER  (cytosol)
   Genes: cysE [Rv2335]

174. R252
   ACCOA + HSER <=> COA + OAHSER  (cytosol)
   Genes: metA [Rv3341]

175. R253
   CYS + OAHSER => AC + LLCT  (cytosol)
   Genes: metB [Rv1079]

176. R75
   ATP + AC => ADP + ACETYLP  (cytosol)
   Genes: ackA [Rv0409]

177. R77
   ACETYLP => PI + AC  (cytosol)
   Genes: acyP [Rv2922A]

178. R241
   LLCT => PYR + NH3 + HCYS  (cytosol)
   Genes: metC [Rv3340]

179. R242
   SAM + HCYS => MET + SAH  (cytosol)
   Genes: mmuM [Rv2458]

180. R244
   THF + MET + 0.002 COB[I] => MTHF + HCYS + 0.001 COB_II  (cytosol)
   Genes: metH [Rv2124c]

181. R298
   RTHIO + COB_II + CDP => OTHIO + COB_III + dCDP  (cytosol)
   Genes: nrdZ [Rv0570]

182. R158
   RMMALONYLCOA + 0.001 COB_III => SUCCOA  (cytosol)
   Genes: mutA [Rv1492] and mutB [Rv1493]

183. R159
   SUCCOA + 0.001 COB_III => RMMALONYLCOA  (cytosol)
   Genes: mutA [Rv1492] and mutB [Rv1493]

184. R157
   SMMALONYLCOA <=> RMMALONYLCOA  (cytosol)
   Genes: far [Rv0855] orA

185. R234
   SUCCOA + TETRAHYDRODIPICOLINATE => COA + SAOPIM  (cytosol)
   Genes: dapD [Rv1201c]

186. R239
   SUCCOA + HSER <=> COA + OSLHSER  (cytosol)

187. R240
   CYS + OSLHSER => SUCC + LLCT  (cytosol)
   Genes: metB [Rv1079]

188. R258
   LLCT => NH3 + OBUT + CYS  (cytosol)
   Genes: metB [Rv1079]

189. R181
   NH3 + OBUT + CYS => LLCT  (cytosol)
   Genes: metB [Rv1079]

190. R189
   CYS => PYR + H2S + NH3  (cytosol)
   Genes: csd [Rv1464]

191. R254
   H2S + OAHSER => AC + HCYS  (cytosol)
   Genes: metB [Rv1079]

192. R243
   MTHF + HCYS + 0.002 COB[I] => THF + MET + 0.001 COB_II  (cytosol)
   Genes: metH [Rv2124c]

193. R353
   ADP + RTHIO + COB_II => OTHIO + COB_III + dADP  (cytosol)
   Genes: nrdZ [Rv0570]

194. R459
   NADH + COB_III <=> NAD + COB_II  (cytosol)

195. R458
   NADH + COB_II <=> NAD + COB[I]  (cytosol)

196. R328
   GMP + dATP <=> GDP + dADP  (cytosol)
   Genes: gmk [Rv1389]

197. R354
   ATP + dADP <=> ADP + dATP  (cytosol)
   Genes: ndkA [Rv2445c]

198. DNA
   4.44 ATP + 1.061 dCTP + 0.557 DTTP + 0.557 dATP + 1.061 dGTP => 4.44 ADP + 4.44 PI + 3.24 PPi + DNA  (cytosol)

199. R310
   NADPH + OTHIO => NAD + RTHIO  (cytosol)
   Genes: trxB2 [Rv3913]

200. R111
   APS + RTHIO => AMP + OTHIO + H2SO3  (cytosol)
   Genes: cysH [Rv2392]

201. R297
   O2 + RTHIO + CDP => OTHIO + dCDP  (cytosol)
   Genes: nrdE [Rv3051c] and nrdF2 [Rv3048c]

202. R299
   ATP + dCDP => ADP + dCTP  (cytosol)
   Genes: ndkA [Rv2445c]

203. R300
   dCTP => NH3 + dUTP  (cytosol)
   Genes: dcd [Rv0321]

204. R301
   dUTP => PPi + dUMP  (cytosol)
   Genes: dut [Rv2697c]

205. R302
   METTHF + FADH2 + dUMP <=> FAD + THF + DTMP  (cytosol)
   Genes: thyX [Rv2754c]

206. R303
   METTHF + dUMP <=> DTMP + DHF  (cytosol)
   Genes: thyA [Rv2764c]

207. R408
   NADPH + DHF => NADP + THF  (cytosol)
   Genes: dfrA [Rv2763c]

208. R245
   MTHF + HCYS <=> THF + MET  (cytosol)
   Genes: metE [Rv1133c]

209. R259
   ATP + MET => PI + PPi + SAM  (cytosol)
   Genes: metK [Rv1392]

210. PROT
   40.74 ATP + 0.429 GLU + 0.56 PRO + 0.696 ARG + 0.389 ILE + 0.537 ASP + 0.213 ASN + 0.556 THR + 0.094 CYS + 0.192 LYS + 0.541 SER + 0.958 GLY + 0.187 TYR + 0.26 PHE + 0.283 GLN + 0.832 VAL + 0.899 LEU + 0.173 MET + 1.324 ALA + 0.208 HIS + 0.132 TRP => Protein  (cytosol)

211. R409
   ATP + GLU + THF => ADP + PI + THFG  (cytosol)
   Genes: folC [Rv2447c]

212. R410
   THFG => GLU + THF  (cytosol)

213. R407
   ATP + GLU + DHPT => ADP + PI + DHF  (cytosol)
   Genes: folC [Rv2447c]

214. R428
   ATP + GLU => PPi + AMP + TRNA_GLU  (cytosol)
   Genes: gltS [Rv2992c]

215. R429
   NADPH + TRNA_GLU => NADP + GLU1SEMIALD  (cytosol)
   Genes: hemA [Rv0509]

216. R430
   GLU1SEMIALD => 5_AMINO_LEVULINATE  (cytosol)
   Genes: hemL [Rv0524]

217. R431
   2 5_AMINO_LEVULINATE => PORPHOBILILOGIN  (cytosol)
   Genes: hemB [Rv0512]

218. R432
   4 PORPHOBILILOGIN => 4 NH3 + Hydroxymethylbilane  (cytosol)
   Genes: hemC [Rv0510]

219. R433
   Hydroxymethylbilane => UROPORPHYRINOGEN_III  (cytosol)
   Genes: hemD [Rv0511]

220. R434
   UROPORPHYRINOGEN_III => 4 CO2 + CoproporphyrinogenIII  (cytosol)
   Genes: hemE [Rv2678c]

221. R435
   2 O2 + CoproporphyrinogenIII => 2 CO2 + 2 H2O2 + ProtoporphyrinogenIX  (cytosol)

222. R437
   1.5 O2 + ProtoporphyrinogenIX => Protoporphyrin  (cytosol)
   Genes: hemY [Rv2677c] or hemK [Rv1300]

223. R438
   FE2 + Protoporphyrin => PROTOHEME_FE2  (cytosol)
   Genes: hemZ [Rv1485]

224. R439
   PROTOHEME_FE2 + FPP => PPi + HEME_FE2  (cytosol)

225. R125
   MKH2 + 2 HEME_FE3 <=> MK + 2 HEME_FE2  (cytosol)
   Genes: qcrC [Rv2194] and qcrA [Rv2195] and qcrB [Rv2196] and qcrB [Rv2196] and Rv1451 and Rv1456c and fixA [Rv3029c] and fixB [Rv3028c] and ctaC [Rv2200c] and ctaD [Rv3043c] and ctaE [Rv2193] and ctaD [Rv3043c] and cydA [Rv1623c] and cydB [Rv1622c] or cydA [Rv1623c] and cydB [Rv1622c]

226. R126
   0.5 O2 + 2 HEME_FE2 => 6 H + 2 HEME_FE3  (cytosol)
   Genes: qcrC [Rv2194] and qcrA [Rv2195] and qcrB [Rv2196] and qcrB [Rv2196] and Rv1451 and Rv1456c and fixA [Rv3029c] and fixB [Rv3028c] and ctaC [Rv2200c] and ctaD [Rv3043c] and ctaE [Rv2193] and ctaD [Rv3043c] and cydA [Rv1623c] and cydB [Rv1622c]

227. R127
   0.5 O2 + 2 HEME_FE2 => 2 H + 2 HEME_FE3  (cytosol)
   Genes: cydA [Rv1623c] and cydB [Rv1622c]

228. R119
   MK + NADH => 4 H + MKH2 + NAD  (cytosol)
   Genes: nuoA [Rv3145] and nuoB [Rv3146] and nuoC [Rv3147] and nuoD [Rv3148] and nuoE [Rv3149] and nuoF [Rv3150] and nuoG [Rv3151] and nuoH [Rv3152] and nuoI [Rv3153] and nuoJ [Rv3154] and nuoK [Rv3155] and nuoL [Rv3156] and nuoM [Rv3157] and nuoN [Rv3158]

229. R120
   MK + NADH => MKH2 + NAD  (cytosol)
   Genes: ndh [Rv1854c] or ndhA [Rv0392c]

230. R121
   MK + NADPH => MKH2 + NADP  (cytosol)
   Genes: lpdC [Rv0462]

231. R170
   MK + IBUTCOA => MKH2 + MACRCOA  (cytosol)
   Genes: fadE23 [Rv3140]

232. R171
   MACRCOA => HIBUTCOA  (cytosol)
   Genes: echA8 [Rv1070c] or echA6 [Rv0905] or echA14 [Rv2486] or echA12 [Rv1472]

233. R172
   HIBUTCOA => COA + HIBUT  (cytosol)

234. R173
   NAD + HIBUT => NADH + METHYMALONATE  (cytosol)
   Genes: Rv1144 or mmsB [Rv0751c]

235. R174
   NAD + COA + METHYMALONATE => NADH + CO2 + PROPIONYLCOA  (cytosol)
   Genes: mmsA [Rv0753c]

236. R533
   PROPIONYLCOA + ACP => COA + PROPIONYLACP  (cytosol)
   Genes: fabD [Rv2243] or fabD2 [Rv0649] and acpM [Rv2244]

237. R534
   12 NADPH + 6 MALACP + PROPIONYLACP => 12 NADP + 6 CO2 + 6 ACP + PENTADECANOYL_ACP  (cytosol)
   Genes: fas [Rv2524c]

238. R496
   ACCOA + ACP <=> COA + ACACP  (cytosol)
   Genes: fabD [Rv2243] or fabD2 [Rv0649] and acpM [Rv2244]

239. R497
   4 NADPH + ACACP + 2 MALACP => 4 NADP + 2 CO2 + 2 ACP + HEXANOYL_ACP  (cytosol)
   Genes: fas [Rv2524c]

240. R509
   COA + HEXANOYL_ACP <=> ACP + HEXANOYL_COA  (cytosol)
   Genes: fabD [Rv2243] or fabD2 [Rv0649] and acpM [Rv2244]

241. R510
   COA + TETRADECANOYL_ACP <=> ACP + TETRADECANOYL_COA  (cytosol)
   Genes: fabD [Rv2243] or fabD2 [Rv0649] and acpM [Rv2244]

242. R511
   COA + HEXADECANOYL_ACP <=> ACP + HEXADECANOYL_COA  (cytosol)
   Genes: fabD [Rv2243] or fabD2 [Rv0649] and acpM [Rv2244]

243. R512
   COA + 9_HEXADECENOYL_ACP <=> ACP + 9_HEXADECENOYL_COA  (cytosol)
   Genes: fabD [Rv2243] or fabD2 [Rv0649] and acpM [Rv2244]

244. R566
   NAD + COA + FAD + 9_HEXADECENOYL_COA => NADH + ACCOA + FADH2 + CIS_DELTA_5_TETRADECANOYL_COA  (cytosol)
   Genes: fadE1 [Rv0131c] or fadE2 [Rv0154c] or Rv0215c or fadE4 [Rv0231] or fadE5 [Rv0244c] or fadE6 [Rv0271c] or fadE7 [Rv0400c] or fadE9 [Rv0752c] or fadE10 [Rv0873] or fadE12 [Rv0972c] or fadE13 [Rv0975c] or mbtN [Rv1346] or fadE15 [Rv1467c] or fadE16 [Rv1679] or fadE18 [Rv1933c] or fadE17 [Rv1934c] or fadE20 [Rv2724c] or fadE21 [Rv2789c] or fadE22 [Rv3061c] or fadE24 [Rv3139] or fadE23 [Rv3140] or fadE25 [Rv3274c] or fadE26 [Rv3504] or fadE27 [Rv3505] or fadE29 [Rv3543c] or fadE28 [Rv3544c] or fadE30 [Rv3560c] or fadE31 [Rv3562] or fadE32 [Rv3563] or fadE33 [Rv3564] or fadE34 [Rv3573c] or fadE36 [Rv3761c] or fadE35 [Rv3797] or fadE8 [Rv0672] or fadE19 [Rv2500c] and echA1 [Rv0222] or echA2 [Rv0456c] or echA3 [Rv0632c] or echA4 [Rv0673] or echA5 [Rv0675] or echA7 [Rv0971c] or echA8 [Rv1070c] or echA9 [Rv1071c] or echA11 [Rv1141c] or echA10 [Rv1142c] or echA12 [Rv1472] or echA13 [Rv1935c] or echA14 [Rv2486] or echA15 [Rv2679] or echA16 [Rv2831] or echA17 [Rv3039c] or echA19 [Rv3516] or echA20 [Rv3550] or echA21 [Rv3774] or echA6 [Rv0905] and fadB2 [Rv0468] or fadB3 [Rv1715] or fadB5 [Rv1912c] or fadB4 [Rv3141] and fadA2 [Rv0243] or fadA3 [Rv1074c] or fadA5 [Rv3546] or fadA6 [Rv3556c] or fadA4 [Rv1323] or Rv0859

245. R419
   4 ACCOA => 3 COA + PIMELOYL_COA  (cytosol)

246. R420
   ALA + PIMELOYL_COA => CO2 + COA + 8_AMINO7_OXONONANOATE  (cytosol)
   Genes: bioF1 [Rv1569] and bioF2 [Rv0032]

247. R421
   SAM + 8_AMINO7_OXONONANOATE => 7_8_DIAMINONONANOATE + SAM_2_OXOBUTANOATE  (cytosol)
   Genes: bioA [Rv1568]

248. R423
   ATP + CO2 + 7_8_DIAMINONONANOATE => ADP + Dethiobiotin  (cytosol)
   Genes: bioD [Rv1570]

249. R424
   H2S + SAM + Dethiobiotin => BIOT + DA  (cytosol)
   Genes: bioB [Rv1589]

250. R338
   PI + DA <=> AD + DR1P  (cytosol)
   Genes: deoD [Rv3307]

251. R333
   PRPP + AD => PPi + AMP  (cytosol)
   Genes: apt [Rv2584c]

252. R340
   R1P + AD <=> PI + ADN  (cytosol)
   Genes: deoD [Rv3307]

253. R344
   ADN => NH3 + INS  (cytosol)
   Genes: add [Rv3313c]

254. R339
   R1P + HYXN <=> PI + INS  (cytosol)
   Genes: deoD [Rv3307]

255. R351b
   ATP + ADN <=> ADP + AMP  (cytosol)
   Genes: adoK [Rv2202c]

256. R337
   PI + DIN <=> HYXN + DR1P  (cytosol)
   Genes: deoD [Rv3307]

257. R338b
   DR1P <=> R5P  (cytosol)
   Genes: pgmA [Rv3068c]

258. R335
   PRPP + HYXN => PPi + IMP  (cytosol)
   Genes: hpt [Rv3624c]

259. R355
   NAD + IMP => NADH + XMP  (cytosol)
   Genes: guaB2 [Rv3411c] and guaB3 [Rv3410c] and guaB1 [Rv1843c]

260. R356
   ATP + GLN + XMP => PPi + AMP + GLU + GMP  (cytosol)
   Genes: guaA [Rv3396c]

261. R479
   5 ATP + 5 GLU + F420[0] => F420  (cytosol)
   Genes: fbiA [Rv3261] and Rv3263

262. R87
   NADP + G6P + 0.001 F420 => NADPH + D6PGL  (cytosol)
   Genes: zwf2 [Rv1447c] or zwf1 [Rv1121]

263. R88
   D6PGL => D6PGC  (cytosol)
   Genes: devB [Rv1445c]

264. R89
   NADP + D6PGC => NADPH + CO2 + RL5P  (cytosol)
   Genes: gnd2 [Rv1122] or gnd1 [Rv1844c]

265. R90
   RL5P <=> X5P  (cytosol)
   Genes: pta [Rv0408]

266. R385
   RL5P => FOR + DB4P  (cytosol)
   Genes: ribA1 [Rv1940]

267. R386
   A6RP + DB4P => PI + D8RL  (cytosol)
   Genes: ribH [Rv1416]

268. R387
   2 D8RL => A6RP + RIBFLAV  (cytosol)
   Genes: ribC [Rv1412]

269. R477
   4HPP + A6RP => NH3 + FO  (cytosol)
   Genes: fbiC [Rv1173]

270. R478
   LPPG + FO => GMP + F420[0]  (cytosol)
   Genes: fbiA [Rv3261] and fbiB [Rv3262]

271. R357
   ATP + GMP <=> ADP + GDP  (cytosol)
   Genes: gmk [Rv1389]

272. R388
   ATP + RIBFLAV => ADP + FMN  (cytosol)
   Genes: ribF [Rv2786c]

273. R388b
   H + FMN => FMNH2  (cytosol)

274. R388c
   H + NADH + O2 + FMNH2 => NAD + E4P + DMB  (cytosol)

275. R388d
   NACN + DMB => ARP  (cytosol)

276. R457b
   ARP + ADENOSYLCOBINAMIDE_GDP => GMP + ADOCBL  (cytosol)

277. R457c
   ADOCBL => 2 H + PI + COB[I]  (cytosol)

278. R389
   ATP + FMN => PPi + FAD  (cytosol)
   Genes: ribF [Rv2786c]

279. R32
   NAD + FOR => NADH + CO2  (cytosol)
   Genes: fdhF [Rv2900c]

280. R712
   F6P + GLN <=> GLU + GA6P  (cytosol)
   Genes: glmS [Rv3436c]

281. R714
   GA6P <=> F6P + NH3  (cytosol)

282. R715
   GA1P <=> GA6P  (cytosol)
   Genes: pgmA [Rv3068c]

283. R713
   GLU => DGLU  (cytosol)
   Genes: murI [Rv1338]

284. R724
   ATP + DGLU + UDP_91_NAM_58_NGM_93_ALA => ADP + PI + UDP_91_NAM_58_NGM_93_ALAGLU  (cytosol)
   Genes: murD [Rv2155c]

285. R725
   ATP + MDAPIM + UDP_91_NAM_58_NGM_93_ALAGLU => ADP + PI + UDP_91_NAM_58_NGM_93_AGMDAPIM  (cytosol)
   Genes: murE [Rv2158c]

286. R726
   ATP + ALAALA + UDP_91_NAM_58_NGM_93_AGMDAPIM => ADP + PI + UDP_91_NAM_58_NGM_93_AGMDAPIMAA  (cytosol)
   Genes: murF [Rv2157c]

287. R727
   DPP + UDP_91_NAM_58_NGM_93_AGMDAPIMAA <=> UMP + LIPID1  (cytosol)
   Genes: murX [Rv2156c]

288. R728
   UDPNAG + LIPID1 => UDP + LIPID2  (cytosol)
   Genes: murG [Rv2153c]

289. R729
   ATP + NH3 + LIPID2 => ADP + PI + LIPID2_AMIDATED  (cytosol)

290. R730
   LIPID2_AMIDATED => DPP + PEPTIDOGLYCAN  (cytosol)

291. R14
   GDPMAN + DPP => GDP + PPM  (cytosol)
   Genes: ppm1 [Rv2051c]

292. R610
   PPM + AC3PIM3 => DPP + AC3PIM4  (cytosol)

293. R611
   PPM + AC3PIM4 => DPP + AC3PIM5  (cytosol)

294. R612
   HEXADECANOYL_ACP + AC3PIM5 <=> ACP + AC4PIM5  (cytosol)
   Genes: Rv2611c

295. R613
   PPM + AC4PIM5 => DPP + AC4PIM6  (cytosol)
   Genes: Rv1500

296. R614
   PPM + AC4PIM6 => DPP + AC4PIM7  (cytosol)

297. PIMS
   0.082 AC2PIM1 + 0.082 AC2PIM2 + 0.082 AC3PIM5 + 0.082 AC4PIM6 + 0.082 AC4PIM7 => PIMS  (cytosol)

298. R695
   DPP + PRPP => PPi + DPPPR  (cytosol)
   Genes: ubiA [Rv3806c]

299. R696
   DPPPR => PI + DPPR  (cytosol)

300. R697
   DPPR => ARAFDPP  (cytosol)
   Genes: dprE1 [Rv3790] and dprE2 [Rv3791]

301. R705
   ARAFDPP + GALACTANDPP <=> DPP + ARA_91_1_93_GALACTANDPP  (cytosol)
   Genes: aftA [Rv3792]

302. R706
   70 ARAFDPP + ARA_91_1_93_GALACTANDPP <=> 70 DPP + ARABINOGALACTANDPP  (cytosol)
   Genes: embA [Rv3794] and embB [Rv3795]

303. R731
   ARABINOGALACTANDPP + 30 PEPTIDOGLYCAN => DPP + ARABINOGALACTAN_PEPTIDOGLYCAN  (cytosol)

304. MAPC
   0.008 ARABINOGALACTAN_PEPTIDOGLYCAN + 0.238 TREHALOSEMONOMYCOLATE => 0.238 TRE + MAPC  (cytosol)
   Genes: fbpA [Rv3804c] and fbpB [Rv1886c] and fbpC [Rv0129c]

305. R30
   MLT <=> TRE  (cytosol)

306. R668
   TRE + PAPS => PAP + TRE[S]  (cytosol)
   Genes: Rv3529c or Rv1373 or Rv2267c

307. R113
   PAP => PI + AMP  (cytosol)

308. R669
   0.333 HEXADECANOYL_COA + 0.333 OCTADECANOYL_COA + 0.333 EICOSANOYL_COA + TRE[S] => ACYL_TRE_S_COA  (cytosol)

309. R670
   HYDROXYPHTHIOCERANOYL_COA + ACYL_TRE_S_COA => 2 COA + SL1278_CYTO  (cytosol)

310. R671
   SL1278_CYTO => SL1278_WALL  (cytosol)
   Genes: mmpL8 [Rv3823c]

311. SL 1
   0.325 PTHIOCERANOYL_COA + 0.325 HYDROXYPHTHIOCERANOYL_COA + 0.325 SL1278_WALL => 0.65 COA + SL[1]  (cytosol)

312. R700
   DPP + UDPNAG => UMP + NAGDPP  (cytosol)

313. R701
   DTDPRHAM + NAGDPP => DTDP + RHAMNAGDPP  (cytosol)
   Genes: wbbL1 [Rv3265c] or wbbL2 [Rv1525]

314. R304
   ATP + DTMP <=> ADP + DTDP  (cytosol)
   Genes: tmk [Rv3247c]

315. R305
   ATP + DTDP <=> ADP + DTTP  (cytosol)
   Genes: ndkA [Rv2445c]

316. R707
   G1P + DTTP => PPi + DTDPGLC  (cytosol)
   Genes: rmlA [Rv0334]

317. R708
   DTDPGLC <=> DTDP4DH6DGLC  (cytosol)
   Genes: rmlB [Rv3464]

318. R709
   DTDP4DH6DGLC => DTDP4DH6DMAN  (cytosol)
   Genes: rmlC [Rv3465]

319. R710
   NADPH + DTDP4DH6DMAN => NADP + DTDPRHAM  (cytosol)
   Genes: rmlD [Rv3266c]

320. R661
   PHDIM + DTDPRHAM => DTDP + PHDIMRHAM1  (cytosol)
   Genes: Rv2962c

321. R667
   GDPFUC + 3 SAM + DTDP + PHBAD1 => SAH + PHBAD2  (cytosol)
   Genes: Rv2957

322. R662
   DTDPRHAM + PHDIMRHAM1 => DTDP + PHDIMRHAM2  (cytosol)
   Genes: Rv2958c

323. R663
   SAM + PHDIMRHAM2 => SAH + MYCOSIDE[B]  (cytosol)
   Genes: Rv2959c

324. R664
   HBA + DTDPRHAM => DTDP + HBARHAM1  (cytosol)
   Genes: Rv2962c

325. R665
   HBA + DTDPRHAM => DTDP + HBARHAM2  (cytosol)
   Genes: Rv2958c

326. R666
   SAM + HBARHAM2 => SAH + PHBAD1  (cytosol)
   Genes: Rv2959c

327. R702
   RHAMNAGDPP + 30 UDPGALF <=> 30 UDP + GALACTANDPP  (cytosol)
   Genes: glfT2 [Rv3808c]

328. R293
   ATP + UMP <=> ADP + UDP  (cytosol)
   Genes: cmk [Rv1712]

329. R311
   PPi + UMP => PRPP + URA  (cytosol)
   Genes: upp [Rv3309c]